One subsystem of Gut microbiome atlas model msp_0277, a genome-scale metabolic model of [Eubacterium] sp. CAG:251 / [Clostridium] sp. A254.MGS-251 (metagenomic species pangenome msp_0277): 10 reactions.
The model file names no subsystems; reactions are grouped by the subsystem or pathway that their identifiers have in BiGG, VMH, KEGG or MetaCyc, so a group may be only a fragment of its pathway.

1. Malonyl-CoA:pyruvate carboxyltransferase, EC 2.1.3.1
   Pyruvate + Malonyl-CoA <=> Acetyl-CoA + Oxaloacetate  (cytosol)

2. Propinol adenylate:CoA ligase (AMP-forming), EC 6.2.1.1, 6.2.1.17
   CoA + Propionyladenylate => AMP + Propionyl-CoA  (cytosol)

3. acetyl-CoA:phosphate acetyltransferase, EC 2.3.1.8
   Phosphate + H+ + Propionyl-CoA <=> CoA + Propionyl phosphate  (cytosol)

4. ATP:acetate phosphotransferase, EC 2.7.2.1, 2.7.2.15
   ADP + Propionyl phosphate => ATP + H+ + Propionate  (cytosol)

5. 2-Hydroxybutyrate:NAD+ oxidoreductase, EC 1.1.1.27
   NADH + H+ + 2-Oxobutyrate => NAD + 2-Hydroxybutyrate  (cytosol)

6. Glycerone-phosphate phospho-lyase, EC 4.2.3.3
   Glycerone-phosphate => Phosphate + H+ + 2-Oxopropanal  (cytosol)

7. Propanoate:CoA ligase (AMP-forming), EC 6.2.1.1, 6.2.1.17
   PPi + Propionyladenylate => ATP + H+ + Propionate  (cytosol)

8. Propane-1,2-diol:NAD+ oxidoreductase, EC 1.1.1.77
   NADH + H+ + L-Lactaldehyde => NAD + 1,2-Propanediol  (cytosol)

9. Propane-1,3-diol:NAD+ 1-oxidoreductase, EC 1.1.1.202
   NADH + H+ + Propanal => NAD + Optal  (cytosol)

10. Acetyl-CoA:formate C-acetyltransferase, EC 2.3.1.54
   CoA + 2-Oxobutyrate => Formate + Propionyl-CoA  (cytosol)

Subsystem: Propanoate metabolism